# Phosphatidylcholine Biosynthesis PC(20:2(11Z,14Z)/20:3(8Z,11Z,14Z)) (SMP0080747, PW081763)

Organism: Bos taurus
Category: Metabolic

## Steps
1. Ethanolamine + Adenosine triphosphate => Adenosine diphosphate + Hydrogen Ion + O-Phosphoethanolamine; enzyme: Choline kinase alpha (CHKA); EC 2.7.1.82
2. Cytidine triphosphate + O-Phosphoethanolamine => CDP-Ethanolamine + Pyrophosphate; enzyme: Ethanolamine-phosphate cytidylyltransferase (PCYT2); EC 2.7.7.14
3. CDP-Ethanolamine + DG(20:2(11Z,14Z)/20:3(8Z,11Z,14Z)/0:0) => Cytidine monophosphate + PE(20:2(11Z,14Z)/20:3(8Z,11Z,14Z)); enzyme: Ethanolaminephosphotransferase 1 (SELENOI)
4. Transport: PE(20:2(11Z,14Z)/20:3(8Z,11Z,14Z)) [Endoplasmic Reticulum Membrane] => PE(20:2(11Z,14Z)/20:3(8Z,11Z,14Z)) [Mitochondrial membrane]
5. Transport: PE(20:2(11Z,14Z)/20:3(8Z,11Z,14Z)) [Mitochondrial Inner Membrane] => PE(20:2(11Z,14Z)/20:3(8Z,11Z,14Z)) [Mitochondrial membrane]
6. PE(20:2(11Z,14Z)/20:3(8Z,11Z,14Z)) + S-Adenosylmethionine => S-Adenosylhomocysteine + PE-NMe(20:2(11Z,14Z)/20:3(8Z,11Z,14Z)); enzyme: Phosphatidylethanolamine N-methyltransferase (PEMT)
7. PE-NMe(20:2(11Z,14Z)/20:3(8Z,11Z,14Z)) + S-Adenosylmethionine => PE-NMe2(20:2(11Z,14Z)/20:3(8Z,11Z,14Z)) + S-Adenosylhomocysteine; enzyme: Phosphatidylethanolamine N-methyltransferase (PEMT); EC 2.1.1.71
8. PE-NMe2(20:2(11Z,14Z)/20:3(8Z,11Z,14Z)) + S-Adenosylmethionine => S-Adenosylhomocysteine + PC(20:2(11Z,14Z)/20:3(8Z,11Z,14Z)); enzyme: Phosphatidylethanolamine N-methyltransferase (PEMT); EC 2.1.1.71
9. Transport: PC(20:2(11Z,14Z)/20:3(8Z,11Z,14Z)) [Endoplasmic Reticulum Membrane] => PC(20:2(11Z,14Z)/20:3(8Z,11Z,14Z)) [Mitochondrial membrane]
10. Choline + Adenosine triphosphate => Adenosine diphosphate + Phosphorylcholine; enzyme: Choline kinase alpha (CHKA)
11. Cytidine triphosphate + Phosphorylcholine => CDP-Choline + Pyrophosphate; enzyme: Ethanolamine-phosphate cytidylyltransferase (PCYT2); EC 2.7.7.15
12. CDP-Choline + DG(20:2(11Z,14Z)/20:3(8Z,11Z,14Z)/0:0) => Cytidine monophosphate + Hydrogen Ion + PC(20:2(11Z,14Z)/20:3(8Z,11Z,14Z)); enzyme: Ethanolaminephosphotransferase 1 (SELENOI)
13. PS(20:2(11Z,14Z)/20:3(8Z,11Z,14Z)) => PE(20:2(11Z,14Z)/20:3(8Z,11Z,14Z)) + Carbon dioxide; enzyme: Phosphatidylserine decarboxylase proenzyme, mitochondrial (PISD)

## Proteins
Phosphatidylethanolamine N-methyltransferase (PEMT, Q7YRH6); Phosphatidylserine decarboxylase proenzyme, mitochondrial (PISD, Q58DH2); Ethanolamine-phosphate cytidylyltransferase (PCYT2, Q5EA75); Choline kinase alpha (CHKA, F1MI39); Ethanolaminephosphotransferase 1 (SELENOI, Q17QM4)

## Metabolites
Adenosine diphosphate; Adenosine triphosphate; CDP-Choline; CDP-Ethanolamine; Carbon dioxide; Choline; Cytidine monophosphate; Cytidine triphosphate; DG(20:2(11Z,14Z)/20:3(8Z,11Z,14Z)/0:0); Ethanolamine; Hydrogen Ion; O-Phosphoethanolamine; PC(20:2(11Z,14Z)/20:3(8Z,11Z,14Z)); PE(20:2(11Z,14Z)/20:3(8Z,11Z,14Z)); PE-NMe(20:2(11Z,14Z)/20:3(8Z,11Z,14Z)); PE-NMe2(20:2(11Z,14Z)/20:3(8Z,11Z,14Z)); PS(20:2(11Z,14Z)/20:3(8Z,11Z,14Z)); Phosphorylcholine; Pyrophosphate; S-Adenosylhomocysteine; S-Adenosylmethionine

## Description
Phosphatidylcholines (PC) are a class of phospholipids that incorporate a phosphocholine headgroup into a diacylglycerol backbone. They are the most abundant phospholipid in eukaryotic cell membranes and has both structural and signalling roles. In eukaryotes, there exist two phosphatidylcholine biosynthesis pathways: the Kennedy pathway and the methylation pathway. The Kennedy pathway begins with the direct phosphorylation of free choline into phosphocholine followed by conversion into CDP-choline and subsequently phosphatidylcholine. It is the major synthesis route in animals. The methylation pathway involves the 3 successive methylations of phosphatidylethanolamine to form phosphatidylcholine. The first reaction of the Kennedy pathway involves the cytosol-localized enzyme choline/ethanolamine kinase catalyzing the conversion of choline into phosphocholine. Second, choline-phosphate cytidylyltransferase, localized to the endoplasmic reticulum membrane, catalyzes the conversion of phosphocholine to CDP-choline. Last, choline/ethanolaminephosphotransferase catalyzes phosphatidylcholine biosynthesis from CDP-choline. It requires either magnesium or manganese ions as cofactors. A parallel Kennedy pathway forms phosphatidylethanolamine from ethanolamine - the only difference being a different enzyme, ethanolamine-phosphate cytidylyltransferase, catalyzing the second step. Phosphatidylethanolamine is also synthesized from phosphatidylserine in the mitochondrial membrane by phosphatidylserine decarboxylase. Phosphatidylethanolamine funnels into the methylation pathway in which phosphatidylethanolamine N-methyltransferase (PEMT) then catalyzes three sequential N-methylation steps to convert phosphatidylethanolamine to phosphatidylcholine. PEMT uses S-adenosyl-L-methionine as a methyl donor.